GCA_025147325.1 (dienerlab/2026_strain_course): butanol and isobutanol biosynthesis (engineered)
Organism: an organism or community that the file does not name
26 reactions and 5 genes.

1. pyruvate:thiamin diphosphate acetaldehydetransferase (decarboxylating), EC 2.2.1.6
   Pyruvate + H+ + TPP → CO2 + 2-Hydroxyethyl-ThPP  (cytosol)
   Genes: CP102262_1_3344

2. Ethanol:NAD+ oxidoreductase, EC 1.1.1.1
   NAD + Ethanol ⇌ H+ + NADH + Acetaldehyde  (cytosol)
   Genes: CP102262_1_1003

3. (2R,3S)-3-methylmalate:NAD+ oxidoreductase, EC 1.1.1.85
   NAD + D-erythro-3-Methylmalate → CO2 + NADH + 2-Oxobutyrate  (cytosol)
   Genes: CP102262_1_3090

4. Glycerol:NAD+ oxidoreductase, EC 1.1.1.21
   NAD + Glycerol ⇌ H+ + NADH + D-Glyceraldehyde  (cytosol)
   Genes: CP102262_1_1003 or CP102262_1_1068

5. Retinol:NAD+ oxidoreductase, EC 1.1.1.1
   NAD + Retinol ⇌ H+ + NADH + Retinal  (cytosol)
   Genes: CP102262_1_1003

6. (R)-Mevalonate:NAD+ oxidoreductase, EC 1.1.1.1
   NADH + Mevaldate → NAD + Mevalonic acid  (cytosol)
   Genes: CP102262_1_1003

7. Propane-1,3-diol:NAD+ 1-oxidoreductase, EC 1.1.1.1
   H+ + NADH + Propanal ⇌ NAD + Optal  (cytosol)
   Genes: CP102262_1_1003

8. Phenylethylalcohol:NAD+ oxidoreductase, EC 1.1.1.1
   NAD + 2-phenylethanol ⇌ H+ + NADH + alpha-Tolualdehyde  (cytosol)
   Genes: CP102262_1_1003

9. rxn02527, EC 1.1.1.-
   H+ + NADH + Butanal ⇌ NAD + n-Butanol  (cytosol)
   Genes: CP102262_1_1003 or CP102262_1_1572

10. (3S)-3-Methyl-2-oxopentanoate carboxy-lyase, EC 4.1.1.72
   H+ + 3MOP → CO2 + 2-Methylbutanal  (cytosol)

11. 4-Hydroxyphenylethanol:NAD+ oxidoreductase, EC 1.1.1.1
   NAD + Tyrosol ⇌ H+ + NADH + 4-Hydroxyphenylacetaldehyde  (cytosol)
   Genes: CP102262_1_1003

12. 3-Isopropylmalate:NAD+ oxidoreductase, EC 1.1.1.85
   NAD + 3-Isopropylmalate ⇌ H+ + NADH + 2-isopropyl-3-oxosuccinate  (cytosol)
   Genes: CP102262_1_3090

13. rxn03282, EC 1.1.1.1
   NAD + 5beta-Cholestane-3alpha,7alpha,26-triol ⇌ H+ + NADH + 3alpha,7alpha-Dihydroxy-5beta-cholestan-26-al  (cytosol)
   Genes: CP102262_1_1003

14. 3,4-Dihydroxyphenylethyleneglycol:NAD+ oxidoreductase, EC 1.1.1.1
   NAD + 3,4-Dihydroxyphenylethyleneglycol ⇌ H+ + NADH + 3,4-Dihydroxymandelaldehyde  (cytosol)
   Genes: CP102262_1_1003

15. 3-Methylbutanol:NAD(P) oxidoreductase, EC 1.1.1.1
   NAD + Isoamyl alcohol ⇌ H+ + NADH + 3-Methylbutanal  (cytosol)
   Genes: CP102262_1_1003

16. 1-hydroxymethylnaphthalene:NAD+ oxidoreductase, EC 1.1.1.1
   NAD + 1-Naphthalenemethanol ⇌ H+ + NADH + 1-Naphthaldehyde  (cytosol)
   Genes: CP102262_1_1003

17. (2-naphthyl)methanol:NAD+ oxidoreductase, EC 1.1.1.1
   NAD + (2-Naphthyl)methanol ⇌ H+ + NADH + 2-Naphthaldehyde  (cytosol)
   Genes: CP102262_1_1003

18. Trichloroethanol:NAD+ oxidoreductase, EC 1.1.1.1
   H+ + NADH + Chloral hydrate → H2O + NAD + Trichloroethanol  (cytosol)
   Genes: CP102262_1_1003

19. 3-isopropylmalate dehydrogenase, EC 1.1.1.85
   NAD + 3-Isopropylmalate → CO2 + NADH + 4MOP  (cytosol)
   Genes: CP102262_1_3090

20. 4-Methyl-2-oxopentanoate decarboxylase, EC 4.1.1.72
   H+ + 4MOP → CO2 + 3-Methylbutanal  (cytosol)

21. alcophosphamide:NAD+ oxidoreductase, EC 1.1.1.1
   H+ + NADH + Aldophosphamide ⇌ NAD + Alcophosphamide  (cytosol)
   Genes: CP102262_1_1003

22. 2-phenyl-1,3-propanediol monocarbamate:NAD+ oxidoreductase, EC 1.1.1.1
   NAD + 2-Phenyl-1,3-propanediol monocarbamate ⇌ H+ + NADH + 3-Carbamoyl-2-phenylpropionaldehyde  (cytosol)
   Genes: CP102262_1_1003

23. 4-hydroxy-5-phenyltetrahydro-1,3-oxazin-2-one:NAD+ oxidoreductase, EC 1.1.1.1
   NAD + 4-Hydroxy-5-phenyltetrahydro-1,3-oxazin-2-one ⇌ H+ + NADH + 5-Phenyl-1,3-oxazinane-2,4-dione  (cytosol)
   Genes: CP102262_1_1003

24. aldehyde dehydrogenase (isobutyl alcohol, NAD), EC 1.1.1.1
   H+ + NADH + 2-methylpropanal → NAD + Isobutyl alcohol  (cytosol)
   Genes: CP102262_1_1003

25. trans-3-Chloro-2-propene-1-ol:NAD+ oxidoreductase, EC 1.1.1.1
   NAD + trans-3-Chloro-2-propene-1-ol ⇌ H+ + NADH + 3-Chloroallyl aldehyde  (cytosol)
   Genes: CP102262_1_1003

26. cis-3-Chloro-2-propene-1-ol:NAD+ oxidoreductase, EC 1.1.1.1
   NAD + cis-3-Chloro-2-propene-1-ol ⇌ H+ + NADH + cis-3-Chloroallyl aldehyde  (cytosol)
   Genes: CP102262_1_1003